Murein Biosynthesis in Campylobacter concisus ATCC 33237
Subsystem of EMBL GEMs Campylobacter concisus ATCC 33237, a genome-scale metabolic model of Campylobacter concisus ATCC 33237. It holds 10 reactions and 6 genes.
The model file names no subsystems; reactions are grouped by the subsystem or pathway that their identifiers have in BiGG, VMH, KEGG or MetaCyc, so a group may be only a fragment of its pathway.

1. N-Acetylneuraminate pyruvate-lyase, EC 2.5.1.56
   N-Acetyl-D-mannosamine + H2O + Phosphoenolpyruvate -> N-Acetylneuraminate + Phosphate  (cytosol)
   Genes: neuB

2. Murein D,D-carboxypeptidase (murein5p3p) (periplasm), EC 3.4.16.4
   H2O + Two linked disacharide pentapeptide and tripeptide murein units (uncrosslinked, middle of chain) -> D-Alanine + Two linked disacharide tetrapeptide and tripeptide murein units (uncrosslinked, middle of chain)  (periplasm)

3. Murein polymerizing transglycosylase
   2 Undecaprenyl-diphospho-N-acetylmuramoyl-(N-acetylglucosamine)-L-ala-D-glu-meso-2,6-diaminopimeloyl-D-ala-D-ala [cytosol] -> 2 H+ [cytosol] + 2 Undecaprenyl diphosphate [cytosol] + Two linked disacharide pentapeptide murein units (uncrosslinked, middle of chain) [periplasm]
   Genes: pbpC or CCON33237_RS06270 or CCON33237_RS03575 or (pbpC and murJ)

4. Murein crosslinking transpeptidase 1A:(A2pm->D-ala) (periplasm)
   Two linked disacharide pentapeptide murein units (uncrosslinked, middle of chain) -> D-Alanine + Two disacharide linked murein units, pentapeptide crosslinked tetrapeptide (A2pm->D-ala) (middle of chain)  (periplasm)
   Genes: mrdA

5. Murein D,D-carboxypeptidase (murein5px4p) (periplasm), EC 3.4.16.4
   H2O + Two disacharide linked murein units, pentapeptide crosslinked tetrapeptide (A2pm->D-ala) (middle of chain) -> D-Alanine + Two disacharide linked murein units, tetrapeptide corsslinked tetrapeptide (A2pm->D-ala) (middle of chain)  (periplasm)

6. Murein crosslinking transpeptidase 1B:(A2pm->A2pm) (periplasm)
   Two linked disacharide pentapeptide murein units (uncrosslinked, middle of chain) -> D-Alanyl-D-alanine + Two disacharide linked murein units, pentapeptide corsslinked tripeptide (A2pm->A2pm) (middle of chain)  (periplasm)
   Genes: mrdA

7. Murein L,D-carboxypeptidase (murein5px3p) (periplasm), EC 3.4.17.13
   H2O + Two disacharide linked murein units, pentapeptide corsslinked tripeptide (A2pm->A2pm) (middle of chain) -> D-Alanyl-D-alanine + Two disacharide linked murein units, tripeptide crosslinked tripeptide (A2pm->A2pm) (middle of chain)  (periplasm)

8. Murein polymerizing transglycosylase 2 (three linked units)
   Undecaprenyl-diphospho-N-acetylmuramoyl-(N-acetylglucosamine)-L-ala-D-glu-meso-2,6-diaminopimeloyl-D-ala-D-ala [cytosol] + Two linked disacharide pentapeptide murein units (uncrosslinked, middle of chain) [periplasm] -> H+ [cytosol] + Undecaprenyl diphosphate [cytosol] + Three linked disacharide pentapeptide murein units (uncrosslinked, middle of chain) [periplasm]
   Genes: pbpC or (pbpC and murJ)

9. Murein crosslinking transpeptidase 1A:(A2pm->D-ala) (periplasm)
   Three linked disacharide pentapeptide murein units (uncrosslinked, middle of chain) -> 2 D-Alanine + Three disacharide linked murein units (pentapeptide crosslinked tetrapeptide (A2pm->D-ala) tetrapeptide corsslinked tetrapeptide (A2pm->D-ala)) (middle of chain)  (periplasm)
   Genes: mrdA

10. Murein D,D-carboxypeptidase (murein5px4px4p) (periplasm), EC 3.4.16.4
   H2O + Three disacharide linked murein units (pentapeptide crosslinked tetrapeptide (A2pm->D-ala) tetrapeptide corsslinked tetrapeptide (A2pm->D-ala)) (middle of chain) -> D-Alanine + Three disacharide linked murein units (tetrapeptide crosslinked tetrapeptide (A2pm->D-ala) & tetrapeptide corsslinked tetrapeptide (A2pm->D-ala)) (middle of chain)  (periplasm)